Fatty acid synthesis in Enterococcus faecalis B2277
Subsystem of AGORA2 Enterococcus faecalis B2277, a genome-scale metabolic model of Enterococcus faecalis B2277, version 2.01. It holds 109 reactions and 6 genes.

1. 2-methylpropionyl-ACPmalonyl-[acyl-carrier-protein] C-acyltransferase (decarboxylating), EC 2.3.1.41
   2-methylpropionyl-ACP,isobutyryl-ACP + H+ + Malonyl-[acyl-carrier protein] -> 4-methyl-3-oxo-pentanoyl-ACP + acyl carrier protein + CO2  (cytosol)
   Genes: (SOE_RS16720 or SOE_RS19565) and SOE_RS16745
   MetaNetX MNXR47568

2. 4-methyl-3-oxo-pentanoyl-ACPNADP+ oxidoreductase, EC 1.1.1.100
   4-methyl-3-oxo-pentanoyl-ACP + H+ + NADPH <-> 4-methyl-3-hydroxy-pentanoyl-ACP + NADP+  (cytosol)
   Genes: SOE_RS16725
   MetaNetX MNXR27684

3. 3-methylbutanoyl-ACPmalonyl-[acyl-carrier-protein] C-acyltransferase (decarboxylating), EC 2.3.1.41
   3-methylbutanoyl-ACP,isovaleryl-ACP + H+ + Malonyl-[acyl-carrier protein] -> 5-methyl-3-oxo-hexanoyl-ACP + acyl carrier protein + CO2  (cytosol)
   Genes: SOE_RS16745 and (SOE_RS19565 or SOE_RS16720)
   MetaNetX MNXR47561

4. 5-methyl-3-oxo-hexanoyl-ACPNADP+ oxidoreductase, EC 1.1.1.100
   5-methyl-3-oxo-hexanoyl-ACP + H+ + NADPH <-> 5-methyl-3-hydroxy-hexanoyl-ACP + NADP+  (cytosol)
   Genes: SOE_RS16725
   MetaNetX MNXR27659

5. 5-methyl-3-hydroxy-hexanoyl-ACP hydro-lyase, EC 4.2.1.59
   5-methyl-3-hydroxy-hexanoyl-ACP -> 5-methyl-trans-hex-2-enoyl-ACP + H2O  (cytosol)
   MetaNetX MNXR27660

6. 5-methyl-trans-hex-2-enoyl-ACPNAD+ oxidoreductase (A-specific), EC 1.3.1.9
   5-methyl-trans-hex-2-enoyl-ACP + H+ + NADH -> 5-methyl-hexanoyl-ACP + NAD+  (cytosol)
   Genes: SOE_RS19560
   MetaNetX MNXR27713

7. 5-methyl-hexanoyl-ACPmalonyl-[acyl-carrier-protein] C-acyltransferase (decarboxylating), EC 2.3.1.41
   5-methyl-hexanoyl-ACP + H+ + Malonyl-[acyl-carrier protein] -> 7-methyl-3-oxo-octanoyl-ACP + acyl carrier protein + CO2  (cytosol)
   Genes: (SOE_RS19565 or SOE_RS16720) and SOE_RS16745
   MetaNetX MNXR47562

8. 7-methyl-3-oxo-octanoyl-ACPNADP+ oxidoreductase, EC 1.1.1.100
   7-methyl-3-oxo-octanoyl-ACP + H+ + NADPH <-> 7-methyl-3-hydroxy-octanoyl-ACP + NADP+  (cytosol)
   Genes: SOE_RS16725
   MetaNetX MNXR27663

9. 7-methyl-3-hydroxy-octanoyl-ACP hydro-lyase, EC 4.2.1.59
   7-methyl-3-hydroxy-octanoyl-ACP -> 7-methyl-trans-oct-2-enoyl-ACP + H2O  (cytosol)
   MetaNetX MNXR27664

10. 7-methyl-trans-oct-2-enoyl-ACPNAD+ oxidoreductase (A-specific), EC 1.3.1.9
   7-methyl-trans-oct-2-enoyl-ACP + H+ + NADH -> 7-methyl-octanoyl-ACP + NAD+  (cytosol)
   Genes: SOE_RS19560
   MetaNetX MNXR27714

11. 7-methyl-octanoyl-ACPmalonyl-[acyl-carrier-protein] C-acyltransferase (decarboxylating), EC 2.3.1.41
   7-methyl-octanoyl-ACP + H+ + Malonyl-[acyl-carrier protein] -> 9-methyl-3-oxo-decanoyl-ACP + acyl carrier protein + CO2  (cytosol)
   Genes: (SOE_RS19565 or SOE_RS16720) and SOE_RS16745
   MetaNetX MNXR47563

12. 9-methyl-3-oxo-decanoyl-ACPNADP+ oxidoreductase, EC 1.1.1.100
   9-methyl-3-oxo-decanoyl-ACP + H+ + NADPH <-> 9-methyl-3-hydroxy-decanoyl-ACP + NADP+  (cytosol)
   Genes: SOE_RS16725
   MetaNetX MNXR27667

13. 9-methyl-3-hydroxy-decanoyl-ACP hydro-lyase, EC 4.2.1.59
   9-methyl-3-hydroxy-decanoyl-ACP -> 9-methyl-trans-dec-2-enoyl-ACP + H2O  (cytosol)
   MetaNetX MNXR27668

14. 9-methyl-trans-dec-2-enoyl-ACPNAD+ oxidoreductase (A-specific), EC 1.3.1.9
   9-methyl-trans-dec-2-enoyl-ACP + H+ + NADH -> 9-methyl-decanoyl-ACP + NAD+  (cytosol)
   Genes: SOE_RS19560
   MetaNetX MNXR27715

15. 9-methyl-decanoyl-ACPmalonyl-[acyl-carrier-protein] C-acyltransferase (decarboxylating), EC 2.3.1.41
   9-methyl-decanoyl-ACP + H+ + Malonyl-[acyl-carrier protein] -> 11-methyl-3-oxo-dodecanoyl-ACP + acyl carrier protein + CO2  (cytosol)
   Genes: (SOE_RS16720 or SOE_RS19565) and SOE_RS16745
   MetaNetX MNXR47564

16. 11-methyl-3-oxo-dodecanoyl-ACPNADP+ oxidoreductase, EC 1.1.1.100
   11-methyl-3-oxo-dodecanoyl-ACP + H+ + NADPH <-> 11-methyl-3-hydroxy-dodecanoyl-ACP + NADP+  (cytosol)
   Genes: SOE_RS16725
   MetaNetX MNXR27671

17. 11-methyl-3-hydroxy-dodecanoyl-ACP hydro-lyase, EC 4.2.1.59
   11-methyl-3-hydroxy-dodecanoyl-ACP -> 11-methyl-trans-dodec-2-enoyl-ACP + H2O  (cytosol)
   MetaNetX MNXR27672

18. 11-methyl-trans-dodec-2-enoyl-ACPNAD+ oxidoreductase (A-specific), EC 1.3.1.9
   11-methyl-trans-dodec-2-enoyl-ACP + H+ + NADH -> 11-methyl-dodecanoyl-ACP + NAD+  (cytosol)
   Genes: SOE_RS19560
   MetaNetX MNXR27716

19. 11-methyl-dodecanoyl-ACPmalonyl-[acyl-carrier-protein] C-acyltransferase (decarboxylating), EC 2.3.1.41
   11-methyl-dodecanoyl-ACP + H+ + Malonyl-[acyl-carrier protein] -> 13-methyl-3-oxo-tetra-decanoyl-ACP + acyl carrier protein + CO2  (cytosol)
   Genes: SOE_RS16745 and (SOE_RS16720 or SOE_RS19565)
   MetaNetX MNXR47565

20. 13-methyl-3-oxo-tetra-decanoyl-ACPNADP+ oxidoreductase, EC 1.1.1.100
   13-methyl-3-oxo-tetra-decanoyl-ACP + H+ + NADPH <-> 13-methyl-3-hydroxy-tetra-decanoyl-ACP + NADP+  (cytosol)
   Genes: SOE_RS16725
   MetaNetX MNXR27675

21. 13-methyl-3-hydroxy-tetra-decanoyl-ACP hydro-lyase, EC 4.2.1.59
   13-methyl-3-hydroxy-tetra-decanoyl-ACP -> 13-methyl-trans-tetra-dec-2-enoyl-ACP + H2O  (cytosol)
   MetaNetX MNXR27676

22. 13-methyl-trans-tetra-dec-2-enoyl-ACPNAD+ oxidoreductase (A-specific), EC 1.3.1.9
   13-methyl-trans-tetra-dec-2-enoyl-ACP + H+ + NADH -> 13-methyl-tetra-decanoyl-ACP + NAD+  (cytosol)
   Genes: SOE_RS19560
   MetaNetX MNXR27717

23. 13-methyl-tetra-decanoyl-ACPmalonyl-[acyl-carrier-protein] C-acyltransferase (decarboxylating), EC 2.3.1.41
   13-methyl-tetra-decanoyl-ACP + H+ + Malonyl-[acyl-carrier protein] -> 15-methyl-3-oxo-hexa-decanoyl-ACP + acyl carrier protein + CO2  (cytosol)
   Genes: SOE_RS16745 and (SOE_RS16720 or SOE_RS19565)
   MetaNetX MNXR47566

24. 15-methyl-3-oxo-hexa-decanoyl-ACPNADP+ oxidoreductase, EC 1.1.1.100
   15-methyl-3-oxo-hexa-decanoyl-ACP + H+ + NADPH <-> 15-methyl-3-hydroxy-hexa-decanoyl-ACP + NADP+  (cytosol)
   Genes: SOE_RS16725
   MetaNetX MNXR27679

25. 15-methyl-3-hydroxy-hexa-decanoyl-ACP hydro-lyase, EC 4.2.1.59
   15-methyl-3-hydroxy-hexa-decanoyl-ACP -> 15-methyl-trans-hexa-dec-2-enoyl-ACP + H2O  (cytosol)
   MetaNetX MNXR27680

26. 15-methyl-trans-hexa-dec-2-enoyl-ACPNAD+ oxidoreductase (A-specific), EC 1.3.1.9
   15-methyl-trans-hexa-dec-2-enoyl-ACP + H+ + NADH -> 15-methyl-hexa-decanoyl-ACP + NAD+  (cytosol)
   Genes: SOE_RS19560
   MetaNetX MNXR27718

27. 4-methyl-3-oxo-hexanoyl-ACPmalonyl-[acyl-carrier-protein] C-acyltransferase (decarboxylating), EC 2.3.1.41
   2-methylbutanoyl-ACP,2-methylbutyryl-ACP + H+ + Malonyl-[acyl-carrier protein] -> 4-methyl-3-oxo-hexanoyl-ACP + acyl carrier protein + CO2  (cytosol)
   Genes: SOE_RS16745 and (SOE_RS16720 or SOE_RS19565)
   MetaNetX MNXR47554

28. 4-methyl-3-oxo-hexanoyl-ACPNADP+ oxidoreductase, EC 1.1.1.100
   4-methyl-3-oxo-hexanoyl-ACP + H+ + NADPH <-> 4-methyl-3-hydroxy-hexanoyl-ACP + NADP+  (cytosol)
   Genes: SOE_RS16725
   MetaNetX MNXR27634

29. 4-methyl-3-hydroxy-hexanoyl-ACP hydro-lyase, EC 4.2.1.59
   4-methyl-3-hydroxy-hexanoyl-ACP -> 4-methyl-trans-hex-2-enoyl-ACP + H2O  (cytosol)
   MetaNetX MNXR27635

30. 4-methyl-trans-hex-2-enoyl-ACPNAD+ oxidoreductase (A-specific), EC 1.3.1.9
   4-methyl-trans-hex-2-enoyl-ACP + H+ + NADH -> 4-methyl-hexanoyl-ACP + NAD+  (cytosol)
   Genes: SOE_RS19560
   MetaNetX MNXR27707

31. 4-methyl-hexanoyl-ACPmalonyl-[acyl-carrier-protein] C-acyltransferase (decarboxylating), EC 2.3.1.41
   4-methyl-hexanoyl-ACP + H+ + Malonyl-[acyl-carrier protein] -> 6-methyl-3-oxo-octanoyl-ACP + acyl carrier protein + CO2  (cytosol)
   Genes: SOE_RS16745 and (SOE_RS19565 or SOE_RS16720)
   MetaNetX MNXR47555

32. 6-methyl-3-oxo-octanoyl-ACPNADP+ oxidoreductase, EC 1.1.1.100
   6-methyl-3-oxo-octanoyl-ACP + H+ + NADPH <-> 6-methyl-3-hydroxy-octanoyl-ACP + NADP+  (cytosol)
   Genes: SOE_RS16725
   MetaNetX MNXR27638

33. 6-methyl-3-hydroxy-octanoyl-ACP hydro-lyase, EC 4.2.1.59
   6-methyl-3-hydroxy-octanoyl-ACP -> 6-methyl-trans-oct-2-enoyl-ACP + H2O  (cytosol)
   MetaNetX MNXR27639

34. 6-methyl-trans-oct-2-enoyl-ACPNAD+ oxidoreductase (A-specific), EC 1.3.1.9
   6-methyl-trans-oct-2-enoyl-ACP + H+ + NADH -> 6-methyl-octanoyl-ACP + NAD+  (cytosol)
   Genes: SOE_RS19560
   MetaNetX MNXR27708

35. 6-methyl-octanoyl-ACPmalonyl-[acyl-carrier-protein] C-acyltransferase (decarboxylating), EC 2.3.1.41
   6-methyl-octanoyl-ACP + H+ + Malonyl-[acyl-carrier protein] -> 8-methyl-3-oxo-decanoyl-ACP + acyl carrier protein + CO2  (cytosol)
   Genes: SOE_RS16745 and (SOE_RS16720 or SOE_RS19565)
   MetaNetX MNXR47556

36. 8-methyl-3-oxo-decanoyl-ACPNADP+ oxidoreductase, EC 1.1.1.100
   8-methyl-3-oxo-decanoyl-ACP + H+ + NADPH <-> 8-methyl-3-hydroxy-decanoyl-ACP + NADP+  (cytosol)
   Genes: SOE_RS16725
   MetaNetX MNXR27642

37. 8-methyl-3-hydroxy-decanoyl-ACP hydro-lyase, EC 4.2.1.59
   8-methyl-3-hydroxy-decanoyl-ACP -> 8-methyl-trans-dec-2-enoyl-ACP + H2O  (cytosol)
   MetaNetX MNXR27643

38. 8-methyl-trans-dec-2-enoyl-ACPNAD+ oxidoreductase (A-specific), EC 1.3.1.9
   8-methyl-trans-dec-2-enoyl-ACP + H+ + NADH -> 8-methyl-decanoyl-ACP + NAD+  (cytosol)
   Genes: SOE_RS19560
   MetaNetX MNXR27709

39. 8-methyl-decanoyl-ACPmalonyl-[acyl-carrier-protein] C-acyltransferase (decarboxylating), EC 2.3.1.41
   8-methyl-decanoyl-ACP + H+ + Malonyl-[acyl-carrier protein] -> 10-methyl-3-oxo-dodecanoyl-ACP + acyl carrier protein + CO2  (cytosol)
   Genes: SOE_RS16745 and (SOE_RS19565 or SOE_RS16720)
   MetaNetX MNXR47557

40. 10-methyl-3-oxo-dodecanoyl-ACPNADP+ oxidoreductase, EC 1.1.1.100
   10-methyl-3-oxo-dodecanoyl-ACP + H+ + NADPH <-> 10-methyl-3-hydroxy-dodecanoyl-ACP + NADP+  (cytosol)
   Genes: SOE_RS16725
   MetaNetX MNXR27646

41. 10-methyl-3-hydroxy-dodecanoyl-ACP hydro-lyase, EC 4.2.1.59
   10-methyl-3-hydroxy-dodecanoyl-ACP -> 10-methyl-trans-dodec-2-enoyl-ACP + H2O  (cytosol)
   MetaNetX MNXR27647

42. 10-methyl-trans-dodec-2-enoyl-ACPNAD+ oxidoreductase (A-specific), EC 1.3.1.9
   10-methyl-trans-dodec-2-enoyl-ACP + H+ + NADH -> 10-methyl-dodecanoyl-ACP + NAD+  (cytosol)
   Genes: SOE_RS19560
   MetaNetX MNXR27710

43. 10-methyl-dodecanoyl-ACPmalonyl-[acyl-carrier-protein] C-acyltransferase (decarboxylating), EC 2.3.1.41
   10-methyl-dodecanoyl-ACP + H+ + Malonyl-[acyl-carrier protein] -> 12-methyl-3-oxo-tetra-decanoyl-ACP + acyl carrier protein + CO2  (cytosol)
   Genes: (SOE_RS16720 or SOE_RS19565) and SOE_RS16745
   MetaNetX MNXR47558

44. 12-methyl-3-oxo-tetra-decanoyl-ACPNADP+ oxidoreductase, EC 1.1.1.100
   12-methyl-3-oxo-tetra-decanoyl-ACP + H+ + NADPH <-> 12-methyl-3-hydroxy-tetra-decanoyl-ACP + NADP+  (cytosol)
   Genes: SOE_RS16725
   MetaNetX MNXR27650

45. 12-methyl-3-hydroxy-tetra-decanoyl-ACP hydro-lyase, EC 4.2.1.59
   12-methyl-3-hydroxy-tetra-decanoyl-ACP -> 12-methyl-trans-tetra-dec-2-enoyl-ACP + H2O  (cytosol)
   MetaNetX MNXR27651

46. 12-methyl-trans-tetra-dec-2-enoyl-ACPNAD+ oxidoreductase (A-specific), EC 1.3.1.9
   12-methyl-trans-tetra-dec-2-enoyl-ACP + H+ + NADH -> 12-methyl-tetra-decanoyl-ACP + NAD+  (cytosol)
   Genes: SOE_RS19560
   MetaNetX MNXR27711

47. 12-methyl-tetra-decanoyl-ACPmalonyl-[acyl-carrier-protein] C-acyltransferase (decarboxylating), EC 2.3.1.41
   12-methyl-tetra-decanoyl-ACP + H+ + Malonyl-[acyl-carrier protein] -> 14-methyl-3-oxo-hexa-decanoyl-ACP + acyl carrier protein + CO2  (cytosol)
   Genes: SOE_RS16745 and (SOE_RS16720 or SOE_RS19565)
   MetaNetX MNXR47559

48. 14-methyl-3-oxo-hexa-decanoyl-ACPNADP+ oxidoreductase, EC 1.1.1.100
   14-methyl-3-oxo-hexa-decanoyl-ACP + H+ + NADPH <-> 14-methyl-3-hydroxy-hexa-decanoyl-ACP + NADP+  (cytosol)
   Genes: SOE_RS16725
   MetaNetX MNXR27654

49. 14-methyl-3-hydroxy-hexa-decanoyl-ACP hydro-lyase, EC 4.2.1.59
   14-methyl-3-hydroxy-hexa-decanoyl-ACP -> 14-methyl-trans-hexa-dec-2-enoyl-ACP + H2O  (cytosol)
   MetaNetX MNXR27655

50. 14-methyl-trans-hexa-dec-2-enoyl-ACPNAD+ oxidoreductase (A-specific), EC 1.3.1.9
   14-methyl-trans-hexa-dec-2-enoyl-ACP + H+ + NADH -> 14-methyl-hexa-decanoyl-ACP + NAD+  (cytosol)
   Genes: SOE_RS19560
   MetaNetX MNXR27712

51. 10-methyl-trans-undec-2-enoyl-ACPNAD+ oxidoreductase (A-specific), EC 1.3.1.9
   10-methyl-trans-undec-2-enoyl-ACP + H+ + NADH -> 10-methyl-undecanoyl-ACP + NAD+  (cytosol)
   Genes: SOE_RS19560
   MetaNetX MNXR27722

52. 10-methyl-undecanoyl-ACPmalonyl-[acyl-carrier-protein] C-acyltransferase (decarboxylating), EC 2.3.1.41
   10-methyl-undecanoyl-ACP + H+ + Malonyl-[acyl-carrier protein] -> 12-methyl-3-oxo-tridecanoyl-ACP + acyl carrier protein + CO2  (cytosol)
   Genes: (SOE_RS19565 or SOE_RS16720) and SOE_RS16745
   MetaNetX MNXR47572

53. 12-methyl-3-oxo-tridecanoyl-ACPNADP+ oxidoreductase, EC 1.1.1.100
   12-methyl-3-oxo-tridecanoyl-ACP + H+ + NADPH <-> 12-methyl-3-hydroxy-tridecanoyl-ACP + NADP+  (cytosol)
   Genes: SOE_RS16725
   MetaNetX MNXR27700

54. 12-methyl-trans-tridec-2-enoyl-ACPNAD+ oxidoreductase (A-specific), EC 1.3.1.9
   12-methyl-trans-tridec-2-enoyl-ACP + H+ + NADH -> 12-methyl-tridecanoyl-ACP + NAD+  (cytosol)
   Genes: SOE_RS19560
   MetaNetX MNXR27723

55. 12-methyl-tridecanoyl-ACPmalonyl-[acyl-carrier-protein] C-acyltransferase (decarboxylating), EC 2.3.1.41
   12-methyl-tridecanoyl-ACP + H+ + Malonyl-[acyl-carrier protein] -> 14-methyl-3-oxo-pentadecanoyl-ACP + acyl carrier protein + CO2  (cytosol)
   Genes: (SOE_RS19565 or SOE_RS16720) and SOE_RS16745
   MetaNetX MNXR47573

56. 14-methyl-3-oxo-pentadecanoyl-ACPNADP+ oxidoreductase, EC 1.1.1.100
   14-methyl-3-oxo-pentadecanoyl-ACP + H+ + NADPH <-> 14-methyl-3-hydroxy-pentadecanoyl-ACP + NADP+  (cytosol)
   Genes: SOE_RS16725
   MetaNetX MNXR27704

57. 14-methyl-trans-pentadec-2-enoyl-ACPNAD+ oxidoreductase (A-specific), EC 1.3.1.9
   14-methyl-trans-pentadec-2-enoyl-ACP + H+ + NADH -> 14-methyl-pentadecanoyl-ACP + NAD+  (cytosol)
   Genes: SOE_RS19560
   MetaNetX MNXR27724

58. 4-methyl-trans-pent-2-enoyl-ACPNAD+ oxidoreductase (A-specific), EC 1.3.1.9
   4-methyl-trans-pent-2-enoyl-ACP + H+ + NADH -> 4-methyl-pentanoyl-ACP + NAD+  (cytosol)
   Genes: SOE_RS19560
   MetaNetX MNXR27719

59. 4-methyl-pentanoyl-ACPmalonyl-[acyl-carrier-protein] C-acyltransferase (decarboxylating), EC 2.3.1.41
   4-methyl-pentanoyl-ACP + H+ + Malonyl-[acyl-carrier protein] -> 6-methyl-3-oxo-heptanoyl-ACP + acyl carrier protein + CO2  (cytosol)
   Genes: SOE_RS16745 and (SOE_RS16720 or SOE_RS19565)
   MetaNetX MNXR47569

60. 6-methyl-3-oxo-heptanoyl-ACPNADP+ oxidoreductase, EC 1.1.1.100
   6-methyl-3-oxo-heptanoyl-ACP + H+ + NADPH <-> 6-methyl-3-hydroxy-heptanoyl-ACP + NADP+  (cytosol)
   Genes: SOE_RS16725
   MetaNetX MNXR27688

61. 6-methyl-trans-hept-2-enoyl-ACPNAD+ oxidoreductase (A-specific), EC 1.3.1.9
   6-methyl-trans-hept-2-enoyl-ACP + H+ + NADH -> 6-methyl-heptanoyl-ACP + NAD+  (cytosol)
   Genes: SOE_RS19560
   MetaNetX MNXR27720

62. 6-methyl-heptanoyl-ACPmalonyl-[acyl-carrier-protein] C-acyltransferase (decarboxylating), EC 2.3.1.41
   6-methyl-heptanoyl-ACP + H+ + Malonyl-[acyl-carrier protein] -> 8-methyl-3-oxo-nonanoyl-ACP + acyl carrier protein + CO2  (cytosol)
   Genes: SOE_RS16745 and (SOE_RS16720 or SOE_RS19565)
   MetaNetX MNXR47570

63. 8-methyl-3-oxo-nonanoyl-ACPNADP+ oxidoreductase, EC 1.1.1.100
   8-methyl-3-oxo-nonanoyl-ACP + H+ + NADPH <-> 8-methyl-3-hydroxy-nonanoyl-ACP + NADP+  (cytosol)
   Genes: SOE_RS16725
   MetaNetX MNXR27692

64. 8-methyl-trans-non-2-enoyl-ACPNAD+ oxidoreductase (A-specific), EC 1.3.1.9
   8-methyl-trans-non-2-enoyl-ACP + H+ + NADH -> 8-methyl-nonanoyl-ACP + NAD+  (cytosol)
   Genes: SOE_RS19560
   MetaNetX MNXR27721

65. 8-methyl-nonanoyl-ACPmalonyl-[acyl-carrier-protein] C-acyltransferase (decarboxylating), EC 2.3.1.41
   8-methyl-nonanoyl-ACP + H+ + Malonyl-[acyl-carrier protein] -> 10-methyl-3-oxo-undecanoyl-ACP + acyl carrier protein + CO2  (cytosol)
   Genes: SOE_RS16745 and (SOE_RS16720 or SOE_RS19565)
   MetaNetX MNXR47571

66. 10-methyl-3-oxo-undecanoyl-ACPNADP+ oxidoreductase, EC 1.1.1.100
   10-methyl-3-oxo-undecanoyl-ACP + H+ + NADPH <-> 10-methyl-3-hydroxy-undecanoyl-ACP + NADP+  (cytosol)
   Genes: SOE_RS16725
   MetaNetX MNXR27696

67. Fatty-Acid- Coenzyme A Ligase (Tetradecanoate), EC 6.2.1.3
   ATP + CoA + tetradecanoate (n-C14:0) -> AMP + Diphosphate + Tetradecanoyl-CoA (n-C14:0CoA)  (cytosol)
   Genes: SOE_RS20375

68. C160 Fatty Acid Activation, EC 6.2.1.3
   ATP + CoA + Hexadecanoate (n-C16:0) -> AMP + Palmitoyl-CoA (n-C16:0CoA) + Diphosphate  (cytosol)
   Genes: SOE_RS20375

69. Fatty-Acid- Coenzyme A Ligase (Hexadecenoate)
   ATP + CoA + Hexadecenoate (n-C16:1) <-> AMP + Hexadecenoyl-CoA (n-C16:1CoA) + Diphosphate  (cytosol)
   Genes: SOE_RS20375
   MetaNetX MNXR99156

70. C180 Fatty Acid Activation, EC 6.2.1.3
   ATP + CoA + octadecanoate (n-C18:0) -> AMP + Diphosphate + Stearoyl-CoA (n-C18:0CoA)  (cytosol)
   Genes: SOE_RS20375

71. C181 Fatty Acid Activation, EC 6.2.1.3
   ATP + CoA + octadecenoate (n-C18:1) -> AMP + Octadecenoyl-CoA (n-C18:1CoA) + Diphosphate  (cytosol)
   Genes: SOE_RS20375

72. fatty-acid--CoA ligase (ANTEISO15), EC 6.2.1.3
   ATP + CoA + Fatty acid (Anteiso-C15:0) <-> fa4coa,Anteiso-C15:0 CoA Anteisopentadecanoyl-CoA + AMP + Diphosphate  (cytosol)
   Genes: SOE_RS20375
   MetaNetX MNXR27602

73. fatty-acid--CoA ligase (ANTEISO17), EC 6.2.1.3
   ATP + CoA + Fatty acid (Anteiso-C17:0) <-> fa12coa,Anteiso-C17:0 CoA Anteisoheptadecanoyl-CoA + AMP + Diphosphate  (cytosol)
   Genes: SOE_RS20375
   MetaNetX MNXR27605

74. fatty-acid--CoA ligase (ISO14), EC 6.2.1.3
   ATP + CoA + Fatty acid (Iso-C14:0) <-> AMP + fa1coa,Iso-C14:0 CoA Isotetradecanoyl-CoA + Diphosphate  (cytosol)
   Genes: SOE_RS20375
   MetaNetX MNXR27601

75. fatty-acid--CoA ligase (ISO15), EC 6.2.1.3
   ATP + CoA + Fatty acid (Iso-C15:0) <-> AMP + fa3coa,Iso-C15:0 CoA Isopentadecanoyl-CoA + Diphosphate  (cytosol)
   Genes: SOE_RS20375
   MetaNetX MNXR27603

76. fatty-acid--CoA ligase (ISO16), EC 6.2.1.3
   ATP + CoA + Fatty acid (iso-C16:0) <-> AMP + fa6coa,Iso-C16:0 CoA Isohexadecanoyl-CoA + Diphosphate  (cytosol)
   Genes: SOE_RS20375
   MetaNetX MNXR27604

77. fatty-acid--CoA ligase (ISO17), EC 6.2.1.3
   ATP + CoA + Fatty acid (Iso-C17:0) <-> AMP + fa11coa, Iso-C17:0 CoA Isoheptadecanoyl-CoA + Diphosphate  (cytosol)
   Genes: SOE_RS20375
   MetaNetX MNXR27606

78. beta-ketoacyl-ACP synthase, EC 2.3.1.41
   Acetyl-ACP + H+ + Malonyl-[acyl-carrier protein] -> acyl carrier protein + Acetoacetyl-ACP + CO2  (cytosol)
   Genes: SOE_RS16745 and (SOE_RS16720 or SOE_RS19565)
   MetaNetX MNXR83172

79. 3-oxoacyl-[acyl-carrier-protein] reductase (n-C4:0), EC 1.1.1.100
   Acetoacetyl-ACP + H+ + NADPH <-> (3R)-3-Hydroxyacyl-[acyl-carrier protein] + NADP+  (cytosol)
   Genes: SOE_RS16725
   MetaNetX MNXR74285

80. 3-hydroxyacyl-[acyl-carrier-protein] dehydratase (n-C4:0), EC 4.2.1.59
   (3R)-3-Hydroxyacyl-[acyl-carrier protein] -> But-2-enoyl-[acyl-carrier protein] + H2O  (cytosol)
   MetaNetX MNXR71008

81. enoyl-[acyl-carrier-protein] reductase (NADH) (n-C4:0), EC 1.3.1.9
   But-2-enoyl-[acyl-carrier protein] + H+ + NADH -> Butyryl-ACP (n-C4:0ACP) + NAD+  (cytosol)
   Genes: SOE_RS19560

82. 3-oxoacyl-[acyl-carrier-protein] synthase (n-C6:0), EC 2.3.1.41
   Butyryl-ACP (n-C4:0ACP) + H+ + Malonyl-[acyl-carrier protein] -> 3-Oxohexanoyl-[acyl-carrier protein] + acyl carrier protein + CO2  (cytosol)
   Genes: (SOE_RS19565 or SOE_RS16720) and SOE_RS16745
   MetaNetX MNXR81385

83. 3-oxoacyl-[acyl-carrier-protein] reductase (n-C6:0), EC 1.1.1.100
   3-Oxohexanoyl-[acyl-carrier protein] + H+ + NADPH <-> (R)-3-Hydroxyhexanoyl-[acyl-carrier protein] + NADP+  (cytosol)
   Genes: SOE_RS16725
   MetaNetX MNXR68190

84. 3-hydroxyacyl-[acyl-carrier-protein] dehydratase (n-C6:0), EC 4.2.1.59
   (R)-3-Hydroxyhexanoyl-[acyl-carrier protein] -> H2O + trans-Hex-2-enoyl-[acyl-carrier protein]  (cytosol)
   MetaNetX MNXR68177

85. enoyl-[acyl-carrier-protein] reductase (NADH) (n-C6:0), EC 1.3.1.9
   H+ + NADH + trans-Hex-2-enoyl-[acyl-carrier protein] -> Hexanoyl-ACP (n-C6:0ACP) + NAD+  (cytosol)
   Genes: SOE_RS19560
   MetaNetX MNXR68780

86. 3-oxoacyl-[acyl-carrier-protein] synthase (n-C8:0), EC 2.3.1.41
   H+ + Hexanoyl-ACP (n-C6:0ACP) + Malonyl-[acyl-carrier protein] -> 3-Oxooctanoyl-[acyl-carrier protein] + acyl carrier protein + CO2  (cytosol)
   Genes: (SOE_RS19565 or SOE_RS16720) and SOE_RS16745
   MetaNetX MNXR81386

87. 3-oxoacyl-[acyl-carrier-protein] reductase (n-C8:0), EC 1.1.1.100
   3-Oxooctanoyl-[acyl-carrier protein] + H+ + NADPH <-> (R)-3-Hydroxyoctanoyl-[acyl-carrier protein] + NADP+  (cytosol)
   Genes: SOE_RS16725
   MetaNetX MNXR68191

88. 3-hydroxyacyl-[acyl-carrier-protein] dehydratase (n-C8:0), EC 4.2.1.59
   (R)-3-Hydroxyoctanoyl-[acyl-carrier protein] -> H2O + trans-Oct-2-enoyl-[acyl-carrier protein]  (cytosol)
   MetaNetX MNXR68178

89. enoyl-[acyl-carrier-protein] reductase (NADH) (n-C8:0), EC 1.3.1.9
   H+ + NADH + trans-Oct-2-enoyl-[acyl-carrier protein] -> NAD+ + Octanoyl-ACP (n-C8:0ACP)  (cytosol)
   Genes: SOE_RS19560
   MetaNetX MNXR68782

90. 3-oxoacyl-[acyl-carrier-protein] synthase (n-C10:0), EC 2.3.1.41
   H+ + Malonyl-[acyl-carrier protein] + Octanoyl-ACP (n-C8:0ACP) -> 3-Oxodecanoyl-[acyl-carrier protein] + acyl carrier protein + CO2  (cytosol)
   Genes: (SOE_RS16720 or SOE_RS19565) and SOE_RS16745
   MetaNetX MNXR81380

91. 3-oxoacyl-[acyl-carrier-protein] reductase (n-C10:0), EC 1.1.1.100
   3-Oxodecanoyl-[acyl-carrier protein] + H+ + NADPH <-> (R)-3-Hydroxydecanoyl-[acyl-carrier protein] + NADP+  (cytosol)
   Genes: SOE_RS16725
   MetaNetX MNXR68183

92. 3-hydroxyacyl-[acyl-carrier-protein] dehydratase (n-C10:0), EC 4.2.1.59
   (R)-3-Hydroxydecanoyl-[acyl-carrier protein] -> H2O + trans-Dec-2-enoyl-[acyl-carrier protein]  (cytosol)
   MetaNetX MNXR68167

93. enoyl-[acyl-carrier-protein] reductase (NADH) (n-C10:0), EC 1.3.1.9
   H+ + NADH + trans-Dec-2-enoyl-[acyl-carrier protein] -> Decanoyl-ACP (n-C10:0ACP) + NAD+  (cytosol)
   Genes: SOE_RS19560
   MetaNetX MNXR68768

94. 3-oxoacyl-[acyl-carrier-protein] synthase (n-C12:0), EC 2.3.1.41
   Decanoyl-ACP (n-C10:0ACP) + H+ + Malonyl-[acyl-carrier protein] -> 3-Oxododecanoyl-[acyl-carrier protein] + acyl carrier protein + CO2  (cytosol)
   Genes: SOE_RS16745 and (SOE_RS16720 or SOE_RS19565)
   MetaNetX MNXR81381

95. 3-oxoacyl-[acyl-carrier-protein] reductase (n-C12:0), EC 1.1.1.100
   3-Oxododecanoyl-[acyl-carrier protein] + H+ + NADPH <-> (R)-3-Hydroxydodecanoyl-[acyl-carrier protein] + NADP+  (cytosol)
   Genes: SOE_RS16725
   MetaNetX MNXR68184

96. 3-hydroxyacyl-[acyl-carrier-protein] dehydratase (n-C12:0), EC 4.2.1.59
   (R)-3-Hydroxydodecanoyl-[acyl-carrier protein] -> H2O + trans-Dodec-2-enoyl-[acyl-carrier protein]  (cytosol)
   MetaNetX MNXR68168

97. enoyl-[acyl-carrier-protein] reductase (NADH) (n-C12:0), EC 1.3.1.9
   H+ + NADH + trans-Dodec-2-enoyl-[acyl-carrier protein] -> Dodecanoyl-ACP (n-C12:0ACP) + NAD+  (cytosol)
   Genes: SOE_RS19560
   MetaNetX MNXR68770

98. 3-oxoacyl-[acyl-carrier-protein] synthase (n-C14:0), EC 2.3.1.41
   Dodecanoyl-ACP (n-C12:0ACP) + H+ + Malonyl-[acyl-carrier protein] -> 3-Oxotetradecanoyl-[acyl-carrier protein] + acyl carrier protein + CO2  (cytosol)
   Genes: SOE_RS16745 and (SOE_RS16720 or SOE_RS19565)
   MetaNetX MNXR81382

99. 3-oxoacyl-[acyl-carrier-protein] reductase (n-C14:0), EC 1.1.1.100
   3-Oxotetradecanoyl-[acyl-carrier protein] + H+ + NADPH <-> (R)-3-Hydroxytetradecanoyl-[acyl-carrier protein] + NADP+  (cytosol)
   Genes: SOE_RS16725
   MetaNetX MNXR68185

100. 3-hydroxyacyl-[acyl-carrier-protein] dehydratase (n-C14:0), EC 4.2.1.59
   (R)-3-Hydroxytetradecanoyl-[acyl-carrier protein] -> H2O + trans-Tetradec-2-enoyl-[acyl-carrier protein]  (cytosol)
   MetaNetX MNXR68170

101. enoyl-[acyl-carrier-protein] reductase (NADH) (n-C14:0), EC 1.3.1.9
   H+ + NADH + trans-Tetradec-2-enoyl-[acyl-carrier protein] -> Myristoyl-ACP (n-C14:0ACP) + NAD+  (cytosol)
   Genes: SOE_RS19560
   MetaNetX MNXR68773

102. 3-oxoacyl-[acyl-carrier-protein] synthase (n-C16:0), EC 2.3.1.41
   H+ + Malonyl-[acyl-carrier protein] + Myristoyl-ACP (n-C14:0ACP) -> 3-Oxohexadecanoyl-[acyl-carrier protein] + acyl carrier protein + CO2  (cytosol)
   Genes: SOE_RS16745 and (SOE_RS16720 or SOE_RS19565)
   MetaNetX MNXR81383

103. 3-oxoacyl-[acyl-carrier-protein] reductase (n-C16:0), EC 1.1.1.100
   3-Oxohexadecanoyl-[acyl-carrier protein] + H+ + NADPH <-> R-3-hydroxypalmitoyl-[acyl-carrier protein] + NADP+  (cytosol)
   Genes: SOE_RS16725
   MetaNetX MNXR68186

104. 3-hydroxyacyl-[acyl-carrier-protein] dehydratase (n-C16:0), EC 4.2.1.59
   R-3-hydroxypalmitoyl-[acyl-carrier protein] -> H2O + trans-Hexadec-2-enoyl-[acyl-carrier protein]  (cytosol)
   MetaNetX MNXR68172

105. enoyl-[acyl-carrier-protein] reductase (NADH) (n-C16:0), EC 1.3.1.9
   H+ + NADH + trans-Hexadec-2-enoyl-[acyl-carrier protein] -> NAD+ + Palmitoyl-ACP (n-C16:0ACP)  (cytosol)
   Genes: SOE_RS19560
   MetaNetX MNXR74372

106. 3-oxoacyl-[acyl-carrier-protein] synthase (n-C18:0), EC 2.3.1.41
   H+ + Malonyl-[acyl-carrier protein] + Palmitoyl-ACP (n-C16:0ACP) -> 3-Oxooctadecanoyl-[acyl-carrier protein] + acyl carrier protein + CO2  (cytosol)
   Genes: (SOE_RS16720 or SOE_RS19565) and SOE_RS16745
   MetaNetX MNXR79893

107. 3-oxoacyl-[acyl-carrier-protein] reductase (n-C18:0), EC 1.1.1.100
   3-Oxooctadecanoyl-[acyl-carrier protein] + H+ + NADPH <-> (R)-3-Hydroxyoctadecanoyl-[acyl-carrier protein] + NADP+  (cytosol)
   Genes: SOE_RS16725
   MetaNetX MNXR27735

108. 3-hydroxyacyl-[acyl-carrier-protein] dehydratase (n-C18:0), EC 4.2.1.59
   (R)-3-Hydroxyoctadecanoyl-[acyl-carrier protein] -> H2O + trans-octadec-2-enoyl-[acyl-carrier protein]  (cytosol)
   MetaNetX MNXR27736

109. enoyl-[acyl-carrier-protein] reductase (NADH) (n-C18:0), EC 1.3.1.9
   H+ + NADH + trans-octadec-2-enoyl-[acyl-carrier protein] -> NAD+ + Octadecanoyl-ACP (n-C18:0ACP)  (cytosol)
   Genes: SOE_RS19560
   MetaNetX MNXR27738